# Arginine and proline metabolism - Legionella pneumophila subsp. pneumophila HL06041035 (serogroup 1)
KEGG pathway lph00330
Organism: Legionella pneumophila subsp. pneumophila HL06041035 (serogroup 1) (Prokaryotes > Bacteria > other Gammaproteobacteria > Legionella)
Projected from a reference pathway through KEGG orthologs, so not all of it need apply to this organism.
Class: Metabolism > Amino acid metabolism

Proline biosynthesis, glutamate => proline (module M00015, complete in this genome):
Step 1: L-Glutamate => L-Glutamyl 5-phosphate. ATP + L-Glutamate <=> ADP + L-Glutamyl 5-phosphate (R00239, EC 2.7.2.11). Catalysed by glutamate 5-kinase: proB (LPV_1863).
Step 2: L-Glutamyl 5-phosphate => L-Glutamate 5-semialdehyde. L-Glutamate 5-semialdehyde + Orthophosphate + NADP+ <=> L-Glutamyl 5-phosphate + NADPH + H+ (R03313, EC 1.2.1.41). Catalysed by glutamate-5-semialdehyde dehydrogenase: proA (LPV_1862).
Step 3: L-Glutamate 5-semialdehyde <=> (S)-1-Pyrroline-5-carboxylate. L-Glutamate 5-semialdehyde <=> (S)-1-Pyrroline-5-carboxylate + H2O (R03314). Non-enzymatic.
Step 4: (S)-1-Pyrroline-5-carboxylate <=> L-Proline. L-Proline + NADP+ <=> (S)-1-Pyrroline-5-carboxylate + NADPH + H+ (R01251, EC 1.5.1.2). Catalysed by pyrroline-5-carboxylate reductase: proC (LPV_2318).

Proline degradation, proline => glutamate (module M00970, complete in this genome):
Step 1: L-Proline => (S)-1-Pyrroline-5-carboxylate. L-Proline + Quinone <=> (S)-1-Pyrroline-5-carboxylate + Hydroquinone (R01253, EC 1.5.5.2). Catalysed by RHH-type transcriptional regulator, proline utilization regulon repressor / proline dehydrogenase / delta 1-pyrroline-5-carboxylate dehydrogenase: putA (LPV_1960).
Step 2: (S)-1-Pyrroline-5-carboxylate <=> L-Glutamate 5-semialdehyde. L-Glutamate 5-semialdehyde <=> (S)-1-Pyrroline-5-carboxylate + H2O (R03314). Non-enzymatic.
Step 3: L-Glutamate 5-semialdehyde => L-Glutamate. L-Glutamate 5-semialdehyde + NADP+ + H2O <=> L-Glutamate + NADPH + H+ (R13148, EC 1.2.1.88). Catalysed by RHH-type transcriptional regulator, proline utilization regulon repressor / proline dehydrogenase / delta 1-pyrroline-5-carboxylate dehydrogenase: putA.

Further reactions:
L-Arginine => N2-Succinyl-L-arginine. Succinyl-CoA + L-Arginine <=> CoA + N2-Succinyl-L-arginine (R00832, EC 2.3.1.109). Catalysed by arginine N-succinyltransferase: astA (LPV_1971).
N-Succinyl-L-glutamate 5-semialdehyde => N-Succinyl-L-glutamate. N-Succinyl-L-glutamate 5-semialdehyde + NAD+ + H2O <=> N-Succinyl-L-glutamate + NADH + H+ (R05049, EC 1.2.1.71). Catalysed by succinylglutamic semialdehyde dehydrogenase: astD (LPV_1972).
L-Arginine => Agmatine. L-Arginine <=> Agmatine + CO2 (R00566, EC 4.1.1.19). Catalysed by arginine decarboxylase: speA (LPV_0008).
(S)-1-Pyrroline-5-carboxylate <=> L-Proline. L-Proline + NAD+ <=> (S)-1-Pyrroline-5-carboxylate + NADH + H+ (R01248, EC 1.5.1.2). Catalysed by pyrroline-5-carboxylate reductase: proC.
4-Guanidinobutanamide => 4-Guanidinobutanoate. 4-Guanidinobutanamide + H2O <=> 4-Guanidinobutanoate + Ammonia (R03180, EC 3.5.1.4). Catalysed by amidase: LPV_2628.
Agmatine => N-Carbamoylputrescine. Agmatine + H2O <=> N-Carbamoylputrescine + Ammonia (R01416, EC 3.5.3.12). Catalysed by agmatine deiminase: LPV_0007.
N-Carbamoylputrescine => Putrescine. N-Carbamoylputrescine + H2O <=> Putrescine + CO2 + Ammonia (R01152, EC 3.5.1.53). Catalysed by N-carbamoylputrescine amidase: LPV_0009.
L-Glutamate 5-semialdehyde => L-Glutamate. L-Glutamate 5-semialdehyde + NAD+ + H2O <=> L-Glutamate + NADH + H+ (R00245, EC 1.2.1.88). Catalysed by RHH-type transcriptional regulator, proline utilization regulon repressor / proline dehydrogenase / delta 1-pyrroline-5-carboxylate dehydrogenase: putA.
(S)-1-Pyrroline-5-carboxylate => L-Glutamate. (S)-1-Pyrroline-5-carboxylate + NAD+ + 2 H2O <=> L-Glutamate + NADH + H+ (R00707, EC 1.2.1.88). Catalysed by RHH-type transcriptional regulator, proline utilization regulon repressor / proline dehydrogenase / delta 1-pyrroline-5-carboxylate dehydrogenase: putA.
L-1-Pyrroline-3-hydroxy-5-carboxylate => Hydroxyproline. Hydroxyproline + NAD+ <=> L-1-Pyrroline-3-hydroxy-5-carboxylate + NADH + H+ (R03291, EC 1.5.1.2). Catalysed by pyrroline-5-carboxylate reductase: proC.
L-1-Pyrroline-3-hydroxy-5-carboxylate => Hydroxyproline. Hydroxyproline + NADP+ <=> L-1-Pyrroline-3-hydroxy-5-carboxylate + NADPH + H+ (R03293, EC 1.5.1.2). Catalysed by pyrroline-5-carboxylate reductase: proC.
L-4-Hydroxyglutamate semialdehyde => L-erythro-4-Hydroxyglutamate. L-erythro-4-Hydroxyglutamate + NADH + H+ <=> L-4-Hydroxyglutamate semialdehyde + NAD+ + H2O (R05051, EC 1.2.1.88). Catalysed by RHH-type transcriptional regulator, proline utilization regulon repressor / proline dehydrogenase / delta 1-pyrroline-5-carboxylate dehydrogenase: putA.
L-erythro-4-Hydroxyglutamate => (4R)-4-Hydroxy-2-oxoglutarate. L-erythro-4-Hydroxyglutamate + 2-Oxoglutarate <=> (4R)-4-Hydroxy-2-oxoglutarate + L-Glutamate (R05052, EC 2.6.1.1). Catalysed by aspartate aminotransferase: LPV_0086, aspB (LPV_2868).
L-erythro-4-Hydroxyglutamate => (4R)-4-Hydroxy-2-oxoglutarate. D-Aspartate + (4R)-4-Hydroxy-2-oxoglutarate <=> Oxaloacetate + L-erythro-4-Hydroxyglutamate (R05053, EC 2.6.1.21). Catalysed by D-alanine transaminase: ala (LPV_1642).
L-1-Pyrroline-3-hydroxy-5-carboxylate => L-erythro-4-Hydroxyglutamate. L-1-Pyrroline-3-hydroxy-5-carboxylate + NAD+ + 2 H2O <=> L-erythro-4-Hydroxyglutamate + NADH + H+ (R04444, EC 1.2.1.88). Catalysed by RHH-type transcriptional regulator, proline utilization regulon repressor / proline dehydrogenase / delta 1-pyrroline-5-carboxylate dehydrogenase: putA.
L-1-Pyrroline-3-hydroxy-5-carboxylate => L-erythro-4-Hydroxyglutamate. L-1-Pyrroline-3-hydroxy-5-carboxylate + NADP+ + 2 H2O <=> L-erythro-4-Hydroxyglutamate + NADPH + H+ (R04445, EC 1.2.1.88). Catalysed by RHH-type transcriptional regulator, proline utilization regulon repressor / proline dehydrogenase / delta 1-pyrroline-5-carboxylate dehydrogenase: putA.
Peptide => L-Proline. Peptide + H2O <=> L-Proline + Peptide (R00135, EC 3.4.11.5). Catalysed by proline iminopeptidase: LPV_2117.

Modules complete in this genome:
Proline biosynthesis, glutamate => proline (M00015)
Proline degradation, proline => glutamate (M00970)
